cis-vaccenate biosynthesis in Citrobacter portucalensis
Subsystem of Citrobacter_portucalensis_Metacyc (JunGeng/Microbiota-D3), a genome-scale metabolic model of Citrobacter portucalensis. It holds 5 reactions and 5 genes.

reaction | equation | compartment | EC | gene rule | PMID
2.3.1.179-RXN: 3-oxo-cis-vaccenoyl-[acp] synthase | Malonyl-acyl-carrierprotein- + H+ + O-(S-9Z-hexadecenoylpantetheine-4'-phosphoryl)-L-serine residue → 3-oxo-cis-vaccenoyl-ACPs + Acyl carrier protein + CO2 | system | 2.3.1.179 | WP_079934889.1 | -
RXN-9556: 3-oxo-cis-vaccenoyl-[acp] reductase | 3-oxo-cis-vaccenoyl-ACPs + NADPH + H+ → NADP+ + (R)-3-hydroxy-cis-vacc-11-enoyl-[acp] | system | 1.1.1.100 | fabG [WP_003036255.1] | -
RXN-9557: 3-hydroxy cis vaccenoyl-[acp] dehydratase | (R)-3-hydroxy-cis-vacc-11-enoyl-[acp] → H2O + a ( 2-trans-11-cis)-octadeca-2,11-dienoyl-[acyl-carrier protein] | system | 4.2.1.59 | fabZ [WP_003018528.1] | -
RXN-9558: cis-vaccen-2-enoyl-[acp] reductase | NADH + H+ + a ( 2-trans-11-cis)-octadeca-2,11-dienoyl-[acyl-carrier protein] → Cis-vaccenoyl-ACPs + NAD+ | system | 1.3.1.9 | WP_079934108.1 | -
RXN-9555: cis-vaccenoyl-[acp] thioesterase | Cis-vaccenoyl-ACPs + H2O → Acyl carrier protein + cis-vaccenate + H+ | system | 3.1.2.14 | WP_032932667.1 | -

Genes: fabG, fabZ, WP_079934889.1, WP_079934108.1, WP_032932667.1